2-Acyl-sn-glycero-3-phosphoglycerol (N-C18:0) metabolism (SMP0701780)

Organism: Borreliella burgdorferi (strain ATCC 35210 / DSM 4680 / CIP 102532 / B31)
Category: Metabolite Pathway / Metabolic
Propagated by homology from SMP0653541

Summary:
The metabolism of 1-Acyl-sn-glycero-3-phosphoethanolamine compounds represents a tightly coordinated sequence of biosynthetic and degradative processes that connect lipid metabolism with central carbon pathways such as glycolysis. The pathway typically begins with the formation of glycerol 3-phosphate, generated through the NADPH-dependent reduction of dihydroxyacetone phosphate (DHAP) by glycerol-3-phosphate dehydrogenase, linking the lipid pathway to glycolytic intermediates. This glycerol 3-phosphate then serves as a foundational scaffold for phospholipid biosynthesis. In the first acylation step, glycerol-3-phosphate acyltransferase transfers an acyl group from a corresponding acyl-CoA (such as lauroyl-, myristoyl-, or palmitoyl-CoA) to the sn-1 position, producing a lysophosphatidic acid (LysoPA) species. A second acyl chain, typically unsaturated, is added at the sn-2 position by 1-acylglycerol-3-phosphate O-acyltransferase, forming a fully acylated phosphatidic acid (PA). This PA is then activated by CDP-diglyceride synthetase using cytidine triphosphate (CTP) to yield CDP-diacylglycerol (CDP-DG), a key intermediate in the biosynthesis of phospholipids. Through the action of phosphatidylserine synthase, L-serine is incorporated to form phosphatidylserine (PS), which is subsequently decarboxylated by phosphatidylserine decarboxylase to produce phosphatidylethanolamine (PE). This PE can then undergo N-acylation of its ethanolamine headgroup, catalyzed by phospholipase A1, which transfers an additional acyl group (often saturated) from an acyl-CoA to form 1-Acyl-sn-glycero-3-phosphoethanolamine (N-acyl-PE). At this point, the N-acyl-PE molecule may function as a membrane-associated signaling or structural lipid. However, it can also be routed back into central metabolism. Glycerophosphoryl diester phosphodiesterase hydrolyzes the compound to yield 1-acyl-sn-glycerol 3-phosphate, ethanolamine, and a proton. The liberated ethanolamine is further catabolized by ethanolamine ammonia-lyase, which converts it into acetaldehyde and ammonia. Acetaldehyde is then oxidized by acetaldehyde dehydrogenase in the presence of NAD⁺ and Coenzyme A to form acetyl-CoA, a core metabolic intermediate that feeds directly into the TCA cycle or glycolysis via the acetyl-CoA.